Phospholipid Biosynthesis CL(10:0/14:0/10:0/14:0) (SMP0553300)

Organism: Oxalobacter formigenes OXCC13
Category: Metabolite Pathway / Metabolic
Propagated by homology from SMP0001762

Summary:
Phospholipids are membrane components in E. coli. The major phospholipids of E. coli are phosphatidylethanolamine, phosphatidylglycerol, and cardiolipin. All phospholipids contain sn-glycerol-3-phosphate esterified with fatty acids at the sn-1 and sn-2 positions. The reaction starts from a glycerone phosphate (dihydroxyacetone phosphate) produced in glycolysis. The glycerone phosphate is transformed into an sn-glycerol 3-phosphate (glycerol 3 phosphate) by NADPH-driven glycerol-3-phosphate dehydrogenase. sn-Glycerol 3-phosphate is transformed to a 1-acyl-sn-glycerol 3-phosphate (lysophosphatidic acid). This can be achieved by an sn-glycerol-3-phosphate acyltransferase that interacts either with a long-chain acyl-CoA or with an acyl-[acp]. The 1-acyl-sn-glycerol 3-phosphate is transformed into a 1,2-diacyl-sn-glycerol 3-phosphate (phosphatidic acid) through a 1-acylglycerol-3-phosphate O-acyltransferase. This compound is then converted into a CPD-diacylglycerol through a CTP phosphatidate cytididyltransferase. CPD-diacylglycerol can be transformed either into an L-1-phosphatidylserine or an L-1-phosphatidylglycerol-phosphate through a phosphatidylserine synthase or a phosphatidylglycerophosphate synthase, respectively. The L-1-phosphatidylserine transforms into L-1-phosphatidylethanolamine through a phosphatidylserine decarboxylase. On the other hand, L-1-phosphatidylglycerol-phosphate gets transformed into an L-1-phosphatidyl-glycerol through a phosphatidylglycerophosphatase. These 2 products combine to produce a cardiolipin and an ethanolamine. The L-1 phosphatidyl-glycerol can also interact with cardiolipin synthase resulting in a glycerol and a cardiolipin.